# Glycerolipid metabolism - Chlamydia trachomatis E/SotonE4
KEGG pathway ctre00561
Organism: Chlamydia trachomatis E/SotonE4 (Prokaryotes > Bacteria > Chlamydiota > Chlamydia)
Genes are placed on KEGG's reference pathway by orthology. The organism may not use every step.
Class: Metabolism > Lipid metabolism

Triacylglycerol biosynthesis (module M00089, partly present)
(1) sn-Glycerol 3-phosphate => 1-Acyl-sn-glycerol 3-phosphate. sn-Glycerol 3-phosphate + Acyl-CoA <=> 1-Acyl-sn-glycerol 3-phosphate + CoA (R00851, EC 2.3.1.15). Catalysed by glycerol-3-phosphate O-acyltransferase: SOTONE4_00860.
(2) 1-Acyl-sn-glycerol 3-phosphate => Phosphatidate. Phosphatidate + CoA <=> 1-Acyl-sn-glycerol 3-phosphate + Acyl-CoA (R02241, EC 2.3.1.51). Catalysed by 1-acyl-sn-glycerol-3-phosphate acyltransferase: SOTONE4_00478, SOTONE4_00827.
(3) Phosphatidate => 1,2-Diacyl-sn-glycerol. Reaction R02239. No gene is listed for this step.
(4) 1,2-Diacyl-sn-glycerol => Triacylglycerol. Reaction R02251. No gene is listed for this step.

Further reactions
  Acyl-[acyl-carrier protein] => Acyl phosphate. Acyl-[acyl-carrier protein] + Orthophosphate <=> Acyl phosphate + Acyl-carrier protein (R12240, EC 2.3.1.274). Catalysed by phosphate acyltransferase: SOTONE4_00865.
